# De Novo Triacylglycerol Biosynthesis TG(8:0/16:0/19:0) (SMP0104749, PW105790)

Organism: Rattus norvegicus
Category: Metabolic

## Description
A triglyceride (TG, triacylglycerol, TAG, or triacylglyceride) is an ester derived from glycerol and three fatty acids. Triglycerides are the main constituents of body fat in humans and other animals, as well as vegetable fat. They are also present in the blood to enable the bidirectional transference of adipose fat and blood glucose from the liver, and are a major component of human skin oils (Wikipedia). De novo biosynthesis of triglycerides is also known as the phosphatidic acid pathway, and it is mainly associated with the liver and adipose tissue. All membrane-localized enzymes are coloured dark green in the image. First, dihydroxyacetone phosphate (or glycerone phosphate) from glycolysis is used by the cytosolic enzyme glycerol-3-phosphate dehydrogenase [NAD(+)] to synthesize sn-glycerol 3-phosphate. Second, the mitochondrial outer membrane enzyme glycerol-3-phosphate acyltransferase esterifies an acyl-group to the sn-1 position of sn-glycerol 3-phosphate to form 1-acyl-sn-glycerol 3-phosphate (lysophosphatidic acid or LPA). The next three steps are localized to the endoplasmic reticulum membrane. The enzyme 1-acyl-sn-glycerol-3-phosphate acyltransferase converts LPA into phosphatidic acid (1,2-diacyl-sn-glycerol 3-phosphate) by esterifying an acyl-group to the sn-2 position of the glycerol backbone. Next, magnesium-dependent phosphatidate phosphatase catalyzes the conversion of phosphatidic acid into diacylglycerol. Last, the enzyme diacylglycerol O-acyltransferase synthesizes triacylglycerol from diacylglycerol and a fatty acyl-CoA.

## Proteins
Glycerol-3-phosphate dehydrogenase [NAD(+)] (Gpd1l, D3ZAP9); Glycerol-3-phosphate acyltransferase 2, mitochondrial (Gpat2, D3ZI76); 1-acylglycerol-3-phosphate O-acyltransferase 1; Lipin 2; Diacylglycerol O-acyltransferase 1 (Dgat1, Q9ERM3)

## Metabolites
Coenzyme A; DG(8:0/16:0/0:0); Dihydroxyacetone phosphate; Glycerol 3-phosphate; Hydrogen Ion; LPA(8:0/0:0); NAD; NADH; Nonadecanoyl-CoA; Octanoyl-CoA; PA(8:0/16:0); Palmityl-CoA; Phosphate; TG(8:0/16:0/19:0); Water

## Reactions and transport
1. NADH + Dihydroxyacetone phosphate + Hydrogen Ion => NAD + Glycerol 3-phosphate; enzyme: Glycerol-3-phosphate dehydrogenase [NAD(+)], cytoplasmic (Gpd1l)
2. Octanoyl-CoA + Glycerol 3-phosphate => Coenzyme A + LPA(8:0/0:0); enzyme: Glycerol-3-phosphate acyltransferase 2, mitochondrial (Gpat2)
3. Transport: LPA(8:0/0:0) [Mitochondrial Outer Membrane] => LPA(8:0/0:0) [Endoplasmic Reticulum Membrane]
4. LPA(8:0/0:0) + Palmityl-CoA => Coenzyme A + PA(8:0/16:0); enzyme: 1-acylglycerol-3-phosphate O-acyltransferase 1
5. Water + PA(8:0/16:0) => DG(8:0/16:0/0:0) + Phosphate; enzyme: Lipin 2
6. Nonadecanoyl-CoA + DG(8:0/16:0/0:0) => Coenzyme A + TG(8:0/16:0/19:0); enzyme: Diacylglycerol O-acyltransferase (Dgat1)

## Linked pathways
Glycolysis via Dihydroxyacetone phosphate